S96_minglc_871_04-11-2021 (andreas-wagner-uzh/community-assembly-2022): Arginine and proline metabolism
Organism: an organism or community that the file does not name
18 reactions.
The model file names no subsystems; reactions are grouped by the subsystem or pathway that their identifiers have in BiGG, VMH, KEGG or MetaCyc, so a group may be only a fragment of its pathway.

1. 1-Pyrroline-4-hydroxy-2-carboxylate aminohydrolase (decyclizing)
   H2O + 1-Pyrroline-4-hydroxy-2-carboxylate -> NH3 + 2,5-Dioxopentanoate  (cytosol)

2. trans-4-Hydroxy-L-proline:NADP+ 5-oxidoreductase
   NADPH + H+ + 3-Hydroxy-L-1-pyrroline-5-carboxylate -> NADP + trans-4-Hydroxy-L-proline  (cytosol)

3. L-1-Pyrroline-3-hydroxy-5-carboxylate spontaneous conversion to L-4-Hydroxyglutamate semialdehyde, mitochondrial
   H2O + 3-Hydroxy-L-1-pyrroline-5-carboxylate <-> L-4-Hydroxyglutamatesemialdehyde  (cytosol)

4. N-Carbamoylputrescine amidohydrolase
   H2O + N-Carbamoylputrescine -> CO2 + NH3 + Putrescine  (cytosol)

5. Acetyl-CoA:alkane-alpha,omega-diamine N-acetyltransferase
   Acetyl-CoA + Putrescine -> CoA + N-Acetylputrescine  (cytosol)

6. putrescine:pyruvate aminotransferase
   Pyruvate + Putrescine -> L-Alanine + 4-Aminobutanal  (cytosol)

7. Spermidine:(acceptor) oxidoreductase
   H2O + O2 + Spermidine -> H2O2 + 4-Aminobutanal + 1,3-Propanediamine  (cytosol)

8. L-Arginine:glycine amidinotransferase
   L-Arginine + 4abut -> Ornithine + 4-Guanidinobutanoate  (cytosol)

9. Carbamoyl-phosphate:L-ornithine carbamoyltransferase
   Ornithine + cbp -> Phosphate + citr-L  (cytosol)

10. L-Ornithine:2-oxo-acid aminotransferase
   2-Oxoglutarate + Ornithine <-> L-Glutamate + glu5sa  (cytosol)

11. L-Glutamate 5-semialdehyde:NAD+ oxidoreductase
   H2O + NAD + glu5sa <-> NADH + L-Glutamate + H+  (cytosol)

12. L-Histidine:4-aminobutanoate ligase (AMP-forming)
   ATP + L-Histidine + 4abut <-> PPi + AMP + Homocarnosine  (cytosol)

13. N-(omega)-Hydroxyarginine,NADPH:oxygen oxidoreductase(nitric-oxide-forming)
   NADPH + 2 O2 + H+ + 2 N-(omega)-Hydroxyarginine -> 2 H2O + NADP + 2 citr-L + 2 no  (cytosol)

14. N2-Acetyl-L-ornithine amidohydrolase
   H2O + acorn -> Acetate + Ornithine  (cytosol)

15. D-Proline:oxygen oxidoreductase (deaminating)
   O2 + D-Proline -> H2O2 + 1-Pyrroline-2-carboxylate  (cytosol)

16. rxn02326
   H2O + 1-Pyrroline-2-carboxylate -> 2-Oxo-5-aminovalerate  (cytosol)

17. L-1-Pyrroline-3-hydroxy-5-carboxylate:NAD+ oxidoreductase
   2 H2O + NAD + 3-Hydroxy-L-1-pyrroline-5-carboxylate -> NADH + H+ + (2S,4R)-2-amino-4-hydroxypentanedioate  (cytosol)

18. rxn05129
   Phosphocreatine -> Phosphate + Creatinine  (cytosol)